Reactions with no subsystem in Achromobacter xylosoxidans
Subsystem of Achromobacter xylosoxidans GCA_001957045.1 (cristalzucsd/Achromobacter_xylosoxidans), a genome-scale metabolic model of Achromobacter xylosoxidans. It holds 18 reactions and 8 genes.

reaction | equation | compartment | EC | gene rule | PMID
SPODMpp: Superoxide dismutase | 2 H+ + 2 Superoxide anion → O2 + Hydrogen peroxide | periplasm | 1.15.1.1 | G_OMG83689__46__1 [OMG83689.1] or G_OMG83689__46__1 [OMG83689.1] or G_OMG80198__46__1 [OMG80198.1] or G_OMG92140__46__1 [OMG92140.1] | -
DSBCGT: DsbC:glutathione thiotransferase | Protein disulfide isomerase II (oxidized) + 2 Reduced glutathione → Protein disulfide isomerase II (reduced) + Oxidized glutathione | periplasm | - | G_OMG91019__46__1 [OMG91019.1] | -
AMPEP42: Aminopeptidase | H2O + L alanylglycine ⇌ L-Alanine + Glycine | cytoplasm | - | - | -
BIOMASS_core: E. coli biomass objective function (iML1515) - core - with 75.37 GAM estimate | 0.000714625 10-Formyltetrahydrofolate [cytoplasm] + 0.000714625 Pyridoxal 5'-phosphate [cytoplasm] + 0.000492846 Two disacharide linked murein units, tripeptide crosslinked tetrapeptide (A2pm->D-ala) (middle of chain) [periplasm] + 0.192098 L-Threonine [cytoplasm] + 0.000714625 Reduced glutathione [cytoplasm] + 0.000714625 Thiamine diphosphate [cytoplasm] + 0.000255337 Nickel [cytoplasm] + 0.000546247 Manganese [cytoplasm] + 2.24322e-05 Molybdopterin guanine dinucleotide [cytoplasm] + 0.000714625 Siroheme [cytoplasm] + 0.279582 L-Serine [cytoplasm] + 0.176177 CTP [cytoplasm] + 0.000894083 Acetyl-CoA [cytoplasm] + 0.237993 L-Arginine [cytoplasm] + 0.315858 L-Aspartate [cytoplasm] + 0.00109567 Two linked disacharide tripeptide murein units (uncrosslinked, middle of chain) [periplasm] + 0.000714625 5-Methyltetrahydrofolate [cytoplasm] + 0.00586762 NAD+ [cytoplasm] + 0.00685773 Magnesium [cytoplasm] + 0.438244 L-Methionine [cytoplasm] + 0.010287 Ammonium [cytoplasm] + 0.000714625 Chorismate [cytoplasm] + 0.000269566 Zinc [cytoplasm] + 0.000714625 Ubiquinol-8 [cytoplasm] + 0.550902 L-Tyrosine [cytoplasm] + 0.0116256 L-Cysteine [cytoplasm] + 0.000714625 S-Adenosyl-L-methionine [cytoplasm] + 0.280834 L-Tryptophan [cytoplasm] + 0.111063 L-Lysine [cytoplasm] + 75.4606 ATP [cytoplasm] + 0.000714625 5,6,7,8-Tetrahydrofolate [cytoplasm] + 0.0197853 DTTP [cytoplasm] + 0.126409 Phosphatidylethanolamine (dihexadecanoyl, n-C16:0) [periplasm] + 0.0303372 Phosphatidylglycerol (dihexadecanoyl, n-C16:0) [periplasm] + 0.302691 Glycogen [cytoplasm] + 0.0417704 DCTP [cytoplasm] + 0.00842653 Cardiolipin (tetrahexadecanoyl, n-C16:0) [periplasm] + 0.000282021 Cardiolipin (tetraoctadec-11-enoyl, n-C18:1) [periplasm] + 0.00423127 Phosphatidylethanolamine (dioctadec-11-enoyl, n-C18:1) [periplasm] + 1.97629e-05 Co2+ [cytoplasm] + 0.0834495 UTP [cytoplasm] + 0.154303 Potassium [cytoplasm] + 0.00530832 Fe2+ [cytoplasm] + 0.0197611 DATP [cytoplasm] + 0.00143246 NADP+ [cytoplasm] + 0.169985 L-Glutamate [cytoplasm] + 0.385286 L-Isoleucine [cytoplasm] + 0.000714625 Heme O [cytoplasm] + 0.00438347 Two linked disacharide tetrapeptide murein units (uncrosslinked, middle of chain) [periplasm] + 0.0839953 L-Glutamine [cytoplasm] + 0.00101551 Phosphatidylglycerol (dioctadec-11-enoyl, n-C18:1) [periplasm] + 0.00617235 Iron (Fe3+) [cytoplasm] + 2.24322e-05 Molybdopterin cytosine dinucleotide [cytoplasm] + 0.166992 L-Alanine [cytoplasm] + 0.537977 L-Phenylalanine [cytoplasm] + 0.000714625 5,10-Methylenetetrahydrofolate [cytoplasm] + 0.000560476 Copper [cytoplasm] + 0.000176253 Undecaprenyl diphosphate [cytoplasm] + 0.0152015 KDO(2)-lipid IV(A) [extracellular] + 70.457 H2O [cytoplasm] + 0.00411464 Calcium [cytoplasm] + 0.0813022 Glycine [cytoplasm] + 9.93425e-05 Malonyl CoA [cytoplasm] + 0.00443805 Two disacharide linked murein units, tetrapeptide corsslinked tetrapeptide (A2pm->D-ala) (middle of chain) [periplasm] + 0.00411464 Chloride [cytoplasm] + 0.00802618 Phosphatidylethanolamine (dihexadec-9enoyl, n-C16:1) [periplasm] + 0.00822014 L-Histidine [cytoplasm] + 2.05534e-05 [2Fe-2S] iron-sulfur cluster [cytoplasm] + 0.000714625 Riboflavin [cytoplasm] + 0.00192628 Phosphatidylglycerol (dihexadec-9-enoyl, n-C16:1) [periplasm] + 0.00342926 Sulfate [cytoplasm] + 0.106617 Putrescine [cytoplasm] + 0.17603 GTP [cytoplasm] + 6.4092e-06 Biotin [cytoplasm] + 0.000714625 Protoheme [cytoplasm] + 0.00107354 NADPH [cytoplasm] + 0.241178 L-Valine [cytoplasm] + 0.319096 L-Proline [cytoplasm] + 5.53361e-06 Molybdate [cytoplasm] + 0.000205534 [4Fe-4S] iron-sulfur cluster [cytoplasm] + 0.000144207 NADH [cytoplasm] + 0.00184585 CoA [cytoplasm] + 0.192098 L-Asparagine [cytoplasm] + 0.315858 L-Leucine [cytoplasm] + 0.00054824 Three disacharide linked murein units (tetrapeptide crosslinked tetrapeptide (A2pm->D-ala) & tetrapeptide corsslinked tetrapeptide (A2pm->D-ala)) (middle of chain) [periplasm] + 0.0417354 DGTP [cytoplasm] + 0.000714625 FAD [cytoplasm] + 0.000314051 Succinyl-CoA [cytoplasm] + 0.000535079 Cardiolipin (tetrahexadec-9-enoyl, n-C16:1) [periplasm] → 75.3772 H+ [cytoplasm] + 75.3772 ADP [cytoplasm] + 75.3741 Phosphate [cytoplasm] + 0.642056 Diphosphate [cytoplasm] | several | - | - | -
AMPEP122: Aminopeptidase | H2O + Ala Gln ⇌ L-Glutamine + L-Alanine | cytoplasm | - | - | -
AMPEP52: Aminopeptidase | H2O + Ala L glu L ⇌ L-Glutamate + L-Alanine | cytoplasm | - | - | -
AMPEP72: Aminopeptidase | H2O + Ala His ⇌ L-Alanine + L-Histidine | cytoplasm | - | - | -
AMPEP62: Aminopeptidase | H2O + Ala Leu ⇌ L-Alanine + L-Leucine | cytoplasm | - | - | -
AMPEP22: Aminopeptidase | H2O + Ala L Thr L ⇌ L-Threonine + L-Alanine | cytoplasm | - | - | -
AMPEP142: Aminopeptidase | H2O + Met L ala L ⇌ L-Methionine + L-Alanine | cytoplasm | - | - | -
BIOMASS_WT: E. coli biomass objective function (iML1515) - WT - with 75.37 GAM estimate | 0.000223 10-Formyltetrahydrofolate [cytoplasm] + 0.000223 Pyridoxal 5'-phosphate [cytoplasm] + 0.000605 Two disacharide linked murein units, tripeptide crosslinked tetrapeptide (A2pm->D-ala) (middle of chain) [periplasm] + 0.246506 L-Threonine [cytoplasm] + 0.000223 Adenosylcobalamin [cytoplasm] + 0.000223 Reduced glutathione [cytoplasm] + 0.000223 Thiamine diphosphate [cytoplasm] + 0.000307 Nickel [cytoplasm] + 0.000658 Manganese [cytoplasm] + 7e-06 Molybdopterin guanine dinucleotide [cytoplasm] + 0.000223 Siroheme [cytoplasm] + 0.209684 L-Serine [cytoplasm] + 0.129799 CTP [cytoplasm] + 0.000279 Acetyl-CoA [cytoplasm] + 0.28742 L-Arginine [cytoplasm] + 0.234232 L-Aspartate [cytoplasm] + 0.001345 Two linked disacharide tripeptide murein units (uncrosslinked, middle of chain) [periplasm] + 0.000223 5-Methyltetrahydrofolate [cytoplasm] + 0.001787 NAD+ [cytoplasm] + 0.008253 Magnesium [cytoplasm] + 0.149336 L-Methionine [cytoplasm] + 0.012379 Ammonium [cytoplasm] + 0.000223 Chorismate [cytoplasm] + 0.000324 Zinc [cytoplasm] + 0.000223 Ubiquinol-8 [cytoplasm] + 0.133993 L-Tyrosine [cytoplasm] + 0.088988 L-Cysteine [cytoplasm] + 0.000223 S-Adenosyl-L-methionine [cytoplasm] + 0.055234 L-Tryptophan [cytoplasm] + 0.333448 L-Lysine [cytoplasm] + 75.5522 ATP [cytoplasm] + 0.000223 5,6,7,8-Tetrahydrofolate [cytoplasm] + 0.024805 DTTP [cytoplasm] + 0.044164 Phosphatidylethanolamine (dihexadecanoyl, n-C16:0) [periplasm] + 0.010599 Phosphatidylglycerol (dihexadecanoyl, n-C16:0) [periplasm] + 0.154187 Glycogen [cytoplasm] + 0.025612 DCTP [cytoplasm] + 0.002944 Cardiolipin (tetrahexadecanoyl, n-C16:0) [periplasm] + 0.00118 Cardiolipin (tetraoctadec-11-enoyl, n-C18:1) [periplasm] + 0.008151 Core oligosaccharide lipid A [extracellular] + 0.017704 Phosphatidylethanolamine (dioctadec-11-enoyl, n-C18:1) [periplasm] + 2.4e-05 Co2+ [cytoplasm] + 0.140101 UTP [cytoplasm] + 0.18569 Potassium [cytoplasm] + 0.006388 Fe2+ [cytoplasm] + 0.024805 DATP [cytoplasm] + 0.000112 NADP+ [cytoplasm] + 0.255712 L-Glutamate [cytoplasm] + 0.006744 Spermidine [cytoplasm] + 0.282306 L-Isoleucine [cytoplasm] + 0.000223 Heme O [cytoplasm] + 0.005381 Two linked disacharide tetrapeptide murein units (uncrosslinked, middle of chain) [periplasm] + 0.255712 L-Glutamine [cytoplasm] + 0.004249 Phosphatidylglycerol (dioctadec-11-enoyl, n-C18:1) [periplasm] + 0.007428 Iron (Fe3+) [cytoplasm] + 7e-06 Molybdopterin cytosine dinucleotide [cytoplasm] + 0.499149 L-Alanine [cytoplasm] + 0.180021 L-Phenylalanine [cytoplasm] + 0.000223 5,10-Methylenetetrahydrofolate [cytoplasm] + 0.000223 2-Demethylmenaquinol 8 [cytoplasm] + 0.000674 Copper [cytoplasm] + 3e-06 Lipoate (protein bound) [cytoplasm] + 5.5e-05 Undecaprenyl diphosphate [cytoplasm] + 70.0288 H2O [cytoplasm] + 0.004952 Calcium [cytoplasm] + 0.595297 Glycine [cytoplasm] + 3.1e-05 Malonyl CoA [cytoplasm] + 0.005448 Two disacharide linked murein units, tetrapeptide corsslinked tetrapeptide (A2pm->D-ala) (middle of chain) [periplasm] + 0.000223 Menaquinol 8 [cytoplasm] + 0.004952 Chloride [cytoplasm] + 0.03435 Phosphatidylethanolamine (dihexadec-9enoyl, n-C16:1) [periplasm] + 0.092056 L-Histidine [cytoplasm] + 2.5e-05 [2Fe-2S] iron-sulfur cluster [cytoplasm] + 0.000223 Riboflavin [cytoplasm] + 0.008244 Phosphatidylglycerol (dihexadec-9-enoyl, n-C16:1) [periplasm] + 0.004126 Sulfate [cytoplasm] + 0.03327 Putrescine [cytoplasm] + 0.209121 GTP [cytoplasm] + 2e-06 Biotin [cytoplasm] + 0.000223 Protoheme [cytoplasm] + 0.000335 NADPH [cytoplasm] + 0.411184 L-Valine [cytoplasm] + 0.214798 L-Proline [cytoplasm] + 7e-06 Molybdate [cytoplasm] + 0.000248 [4Fe-4S] iron-sulfur cluster [cytoplasm] + 4.5e-05 NADH [cytoplasm] + 0.000168 CoA [cytoplasm] + 0.234232 L-Asparagine [cytoplasm] + 0.437778 L-Leucine [cytoplasm] + 0.000223 Enterochelin [cytoplasm] + 0.000673 Three disacharide linked murein units (tetrapeptide crosslinked tetrapeptide (A2pm->D-ala) & tetrapeptide corsslinked tetrapeptide (A2pm->D-ala)) (middle of chain) [periplasm] + 0.025612 DGTP [cytoplasm] + 0.000223 FAD [cytoplasm] + 9.8e-05 Succinyl-CoA [cytoplasm] + 0.00229 Cardiolipin (tetrahexadec-9-enoyl, n-C16:1) [periplasm] → 75.3772 H+ [cytoplasm] + 75.3772 ADP [cytoplasm] + 75.3732 Phosphate [cytoplasm] + 0.749831 Diphosphate [cytoplasm] | several | - | - | -
AMPEP92: Aminopeptidase | H2O + Gly Met ⇌ L-Methionine + Glycine | cytoplasm | - | - | -
AMPEP32: Aminopeptidase | H2O + Gly Gln ⇌ L-Glutamine + Glycine | cytoplasm | - | - | -
DSBGGT: DsbG:glutathione thiotransferase | Periplasmic disulfide isomerase/thiol-disulphide oxidase (oxidized) + 2 Reduced glutathione → Oxidized glutathione + Periplasmic disulfide isomerase/thiol-disulphide oxidase (reduced) | periplasm | - | G_OMG91809__46__1 [OMG91809.1] | -
GRXR: Glutaredoxin reductase | 2 Reduced glutathione + Glutaredoxin (oxidized) → Glutaredoxin (reduced) + Oxidized glutathione | cytoplasm | 1.8.4.2 | G_OMG86800__46__1 [OMG86800.1] | -
DSBDR: DsbD reductase | Fused thiol:disulfide interchange protein (oxidized) + Reduced thioredoxin → Fused thiol:disulfide interchange protein (reduced) + Oxidized thioredoxin | cytoplasm | - | G_OMG89142__46__1 [OMG89142.1] and G_OMG86800__46__1 [OMG86800.1] | -
PYROXIMA: Pyruvate oximation | Pyruvate + H+ + Hydroxylamine → H2O + Pyruvic oxime | periplasm | - | none (spontaneous) | -
POD: Pyruvic oxime dioxygenase | O2 + Pyruvic oxime → Pyruvate + 2 H+ + Nitrite | periplasm | - | G_OMG81902__46__1 [OMG81902.1] | -